Cardiolipin Biosynthesis CL(18:0/18:0/18:1(9Z)/18:4(6Z,9Z,12Z,15Z)) (SMP0212386)

Organism: Homo sapiens
Category: Metabolite Pathway / Metabolic

Summary:
Cardiolipin (CL) is an important component of the inner mitochondrial membrane where it constitutes about 20% of the total lipid composition. It is essential for the optimal function of numerous enzymes that are involved in mitochondrial energy metabolism (Wikipedia). Cardiolipin biosynthesis occurs mainly in the mitochondria, but there also exists an alternative synthesis route for CDP-diacylglycerol that takes place in the endoplasmic reticulum. This second route may supplement this pathway. All membrane-localized enzymes are coloured dark green in the image. First, dihydroxyacetone phosphate (or glycerone phosphate) from glycolysis is used by the cytosolic enzyme glycerol-3-phosphate dehydrogenase [NAD(+)] to synthesize sn-glycerol 3-phosphate. Second, the mitochondrial outer membrane enzyme glycerol-3-phosphate acyltransferase esterifies an acyl-group to the sn-1 position of sn-glycerol 3-phosphate to form 1-acyl-sn-glycerol 3-phosphate (lysophosphatidic acid or LPA). Third, the enzyme 1-acyl-sn-glycerol-3-phosphate acyltransferase converts LPA into phosphatidic acid (PA or 1,2-diacyl-sn-glycerol 3-phosphate) by esterifying an acyl-group to the sn-2 position of the glycerol backbone. PA is then transferred to the inner mitochondrial membrane to continue cardiolipin synthesis. Fourth, magnesium-dependent phosphatidate cytidylyltransferase catalyzes the conversion of PA into CDP-diacylglycerol. Fifth, CDP-diacylglycerol--glycerol-3-phosphate 3-phosphatidyltransferase synthesizes phosphatidylglycerophosphate (PGP). Sixth, phosphatidylglycerophosphatase and protein-tyrosine phosphatase dephosphorylates PGP to form phosphatidylglycerol (PG). Last, cardiolipin synthase catalyzes the synthesis of cardiolipin by transferring a phosphatidyl group from a second CDP-diacylglycerol to PG. It requires a divalent metal cation cofactor.

Reactions among these elements:
1. Dihydroxyacetone phosphate + NADH => Glycerol 3-phosphate + NAD; catalysed by Glycerol-3-phosphate dehydrogenase [NAD(+)], cytoplasmic (GPD1)
2. Stearoyl-CoA + Glycerol 3-phosphate => Coenzyme A + LysoPA(18:0/0:0); catalysed by Glycerol-3-phosphate acyltransferase (GPAM), glycerol-3-phosphate acyltransferase
3. LysoPA(18:0/0:0) + Stearoyl-CoA => PA(18:0/18:0) + Coenzyme A; catalysed by 1-Acyl-sn-glycerol-3-phosphate acyltransferase epsilon (AGPAT5)
4. Cytidine triphosphate + PA(18:0/18:0) => Pyrophosphate + CDP-DG(18:0/18:0); catalysed by Phosphatidate cytidylyltransferase 2 (CDS2)
5. CDP-DG(18:0/18:0) + Glycerol 3-phosphate => PGP(18:0/18:0) + Cytidine monophosphate; catalysed by CDP-diacylglycerol--glycerol-3-phosphate 3-phosphatidyltransferase, mitochondrial (PGS1)

Proteins:
Glycerol-3-phosphate dehydrogenase [NAD(+)], cytoplasmic (GPD1, P21695); 1-Acyl-sn-glycerol-3-phosphate acyltransferase epsilon (AGPAT5, Q9NUQ2); Phosphatidate cytidylyltransferase 2 (CDS2, O95674); CDP-diacylglycerol--glycerol-3-phosphate 3-phosphatidyltransferase, mitochondrial (PGS1, Q32NB8); Phosphatidylglycerophosphatase and protein-tyrosine phosphatase 1 (PTPMT1, Q8WUK0); Cardiolipin synthase (CRLS1, Q9UJA2); Glycerol-3-phosphate acyltransferase

Genes in the diagram:
GPAM

Metabolites:
CDP-DG(18:0/18:0); Coenzyme A; Cytidine monophosphate; Cytidine triphosphate; Dihydroxyacetone phosphate; Glycerol 3-phosphate; Heptadecanoyl-CoA; Hydrogen Ion; LysoPA(18:0/0:0); NAD; NADH; PA(18:0/18:0); PG(16:0/16:0); PGP(18:0/18:0); Phosphate; Pyrophosphate; Stearoyl-CoA; Water

References:
PMID 16678169, PMID 21173190, PMID 22409430, PMID 16460752, PMID 24549054, PMID 7772607, PMID 14702039, PMID 17974005